One subsystem of C_difficile_630 (cumbof/muODE), a genome-scale metabolic model of an organism or community that the file does not name: 6 reactions and 4 genes.

1. diphosphate phosphohydrolase, EC 3.6.1.1
   H2O + PPi => 2 Phosphate + H+  (cytosol)
   Genes: NC_009089_1_346 or NC_009089_1_3627

2. Triphosphate phosphohydrolase, EC 3.6.1.1
   H2O + Triphosphate => PPi + Phosphate + H+  (cytosol)
   Genes: NC_009089_1_346 or NC_009089_1_3627

3. AMP:diphosphate phospho-D-ribosyltransferase, EC 2.4.2.7
   PRPP + Adenine => PPi + H+ + AMP  (cytosol)
   Genes: NC_009089_1_2785 or NC_009089_1_2841

4. GMP:diphosphate 5-phospho-alpha-D-ribosyltransferase, EC 2.4.2.22
   PRPP + Guanine => PPi + H+ + GMP  (cytosol)
   Genes: NC_009089_1_2785 or NC_009089_1_2841

5. 1-(5'-Phosphoribosyl)-5-amino-4-imidazolecarboxamide:pyrophosphate phosphoribosyltransferase, EC 2.4.2.7
   PRPP + 5-Amino-4-imidazolecarboxyamide => PPi + H+ + AICAR  (cytosol)
   Genes: NC_009089_1_2841

6. adenine phosphoribosyltransferase, EC 2.4.2.7
   PPi + H+ + AICAR <=> PRPP + C04051  (cytosol)
   Genes: NC_009089_1_2841

Genes: NC_009089_1_346, NC_009089_1_3627, NC_009089_1_2785, NC_009089_1_2841

Subsystem: glyphosate degradation III